iML1515_trimmed_glc (PhysiCelldFBA/dfba_sbml_models): Inorganic Ion Transport and Metabolism
Organism: Escherichia coli str. K-12 substr. MG1655
88 reactions and 69 genes.
The model file names no subsystems; reactions are grouped by the subsystem or pathway that their identifiers have in BiGG, VMH, KEGG or MetaCyc, so a group may be only a fragment of its pathway.

1. Hydrogen sulfide oxidation (H2SO)
   Hydrogen sulfide + 2 O2 → 2 H+ + Sulfate  (cytosol)

2. Sulfate transport via ABC system (periplasm) (SULabcpp), EC 3.6.3.25
   ATP [cytosol] + H2O [cytosol] + Sulfate [periplasm] → ADP [cytosol] + H+ [cytosol] + Phosphate [cytosol] + Sulfate [cytosol]
   Genes: (cysW [b2423] and cysU [b2424] and cysA [b2422] and cysP [b2425]) or (modB [b0764] and modC [b0765] and modA [b0763]) or (cysA [b2422] and cysW [b2423] and cysU [b2424] and sbp [b3917])

3. O2 transport via diffusion (periplasm) (O2tpp)
   O2 [periplasm] → O2 [cytosol]
   Genes: none (spontaneous)

4. Ferroxamine transport via ABC system (periplasm) (FEOXAMabcpp)
   ATP [cytosol] + Generic ferrioxamine-Fe-III [periplasm] + H2O [cytosol] → ADP [cytosol] + Generic ferrioxamine-Fe-III [cytosol] + H+ [cytosol] + Phosphate [cytosol]
   Genes: fhuD [b0152] and fhuB [b0153] and fhuC [b0151]

5. Ferroxamine reductase (FEOXAMR1)
   FADH2 + 2 Generic ferrioxamine-Fe-III → FAD + 2 Fe2+ + 2 Ferroxamine minus Fe(3) + 2 H+  (cytosol)
   Genes: fhuF [b4367]

6. Iron (Fe+2) transport out via proton antiport (periplasm) (FE2t3pp)
   Fe2+ [cytosol] + H+ [periplasm] → Fe2+ [periplasm] + H+ [cytosol]
   Genes: fieF [b3915]

7. Iron (II) transport via ABC system (periplasm) (FE2abcpp)
   ATP [cytosol] + Fe2+ [periplasm] + H2O [cytosol] → ADP [cytosol] + Fe2+ [cytosol] + H+ [cytosol] + Phosphate [cytosol]
   Genes: feoB [b3409]

8. Ferroxidase (FEROpp), EC 1.16.3.1
   4 Fe2+ + 4 H+ + O2 → 4 Iron (Fe3+) + 2 H2O  (periplasm)
   Genes: cueO [b0123] or bfr [b3336]

9. Iron (III) transport via ABC system (periplasm to cytoplasm) (FE3abcpp), EC 3.6.3.30
   ATP [cytosol] + Iron (Fe3+) [periplasm] + H2O [cytosol] → ADP [cytosol] + Iron (Fe3+) [cytosol] + H+ [cytosol] + Phosphate [cytosol]

10. Iron (II) transport in via proton symport (periplasm) (FE2t2pp)
   Fe2+ [periplasm] + H+ [periplasm] → Fe2+ [cytosol] + H+ [cytosol]
   Genes: mntH [b2392]

11. Iron (+2) transport in via permease (no H+) (FE2tpp)
   Fe2+ [periplasm] → Fe2+ [cytosol]
   Genes: zupT [b3040]

12. Ferroxamine (minus Fe3) secretion (to periplasm) (FEOXAMUtpp)
   Ferroxamine minus Fe(3) [cytosol] + H+ [periplasm] → Ferroxamine minus Fe(3) [periplasm] + H+ [cytosol]

13. Ferroxamine (minus Fe3) secretion (to extracellular) (FEOXAMUtex)
   Ferroxamine minus Fe(3) [periplasm] + H+ [periplasm] → Ferroxamine minus Fe(3) [extracellular space] + H+ [cytosol]

14. Ferroxamine Fe3-loading reaction (spontaneous) (FEOXAMexs)
   Iron (Fe3+) + Ferroxamine minus Fe(3) → Generic ferrioxamine-Fe-III  (extracellular space)
   Genes: none (spontaneous)

15. Ferroxamine reductase (FEOXAMR2)
   2 Generic ferrioxamine-Fe-III + Reduced FMN → 2 Fe2+ + 2 Ferroxamine minus Fe(3) + FMN + 2 H+  (cytosol)
   Genes: fhuF [b4367]

16. Ferroxamine reductase (FEOXAMR3)
   2 Generic ferrioxamine-Fe-III + Reduced riboflavin → 2 Fe2+ + 2 Ferroxamine minus Fe(3) + 2 H+ + Riboflavin  (cytosol)
   Genes: fhuF [b4367]

17. Fe-enterobactin transport via ABC system (periplasm) (FEENTERabcpp), EC 3.6.3.34
   ATP [cytosol] + Fe-enterobactin [periplasm] + H2O [cytosol] → ADP [cytosol] + Fe-enterobactin [cytosol] + H+ [cytosol] + Phosphate [cytosol]
   Genes: fepG [b0589] and fepB [b0592] and fepD [b0590] and fepC [b0588]

18. Fe-enterobactin reduction (Fe(III)-unloading) (FEENTERR1)
   FADH2 + 2 Fe-enterobactin → 2 Enterochelin + FAD + 2 Fe2+ + 2 H+  (cytosol)

19. Enterochelin Esterase (ENTERES), EC 3.1.1
   Enterochelin + 3 H2O → 3 2,3-dihydroxybenzoylserine + 3 H+  (cytosol)
   Genes: fes [b0585]

20. Fe-enterobactin reduction (Fe(III)-unloading) (FEENTERR3)
   2 Fe-enterobactin + Reduced riboflavin → 2 Enterochelin + 2 Fe2+ + 2 H+ + Riboflavin  (cytosol)

21. Fe-enterobactin reduction (Fe(III)-unloading) (FEENTERR2)
   2 Fe-enterobactin + Reduced FMN → 2 Enterochelin + 2 Fe2+ + FMN + 2 H+  (cytosol)

22. Fe-enterobactin reduction via nadph (FEENTERR4)
   2 Fe-enterobactin + NADPH → 2 Enterochelin + 2 Fe2+ + H+ + NADP+  (cytosol)
   Genes: nfeF [b3070]

23. Ferrichrome transport via ABC system (periplasm) (FECRMabcpp), EC 3.6.3.34
   ATP [cytosol] + Ferrichrome [periplasm] + H2O [cytosol] → ADP [cytosol] + Ferrichrome [cytosol] + H+ [cytosol] + Phosphate [cytosol]
   Genes: fhuB [b0153] and fhuD [b0152] and fhuC [b0151]

24. Ferrichrome reductase (FECRMR1)
   FADH2 + 2 Ferrichrome → FAD + 2 Fe2+ + 2 Ferrichrome minus Fe(III) + 2 H+  (cytosol)

25. Ferrichrome (minus Fe) secretion (to periplasm) (FECRMUtpp)
   Ferrichrome minus Fe(III) [cytosol] + H+ [periplasm] → Ferrichrome minus Fe(III) [periplasm] + H+ [cytosol]

26. Ferrichrome (minus Fe) secretion (to extracellular) (FECRMUtex)
   Ferrichrome minus Fe(III) [periplasm] + H+ [periplasm] → Ferrichrome minus Fe(III) [extracellular space] + H+ [cytosol]

27. Ferrichrome Fe(III)-loading reaction (spontaneous) (FECRMexs)
   Iron (Fe3+) + Ferrichrome minus Fe(III) → Ferrichrome  (extracellular space)
   Genes: none (spontaneous)

28. Ferrichrome reductase (FECRMR2)
   2 Ferrichrome + Reduced FMN → 2 Fe2+ + 2 Ferrichrome minus Fe(III) + FMN + 2 H+  (cytosol)

29. Ferrichrome reductase (FECRMR3)
   2 Ferrichrome + Reduced riboflavin → 2 Fe2+ + 2 Ferrichrome minus Fe(III) + 2 H+ + Riboflavin  (cytosol)

30. Iron transport from ferric-dicitrate via ABC system (periplasm) (FE3DCITabcpp)
   ATP [cytosol] + Fe(III)dicitrate [periplasm] + H2O [cytosol] → ADP [cytosol] + 2 Citrate [cytosol] + Iron (Fe3+) [cytosol] + H+ [cytosol] + Phosphate [cytosol]
   Genes: fecE [b4287] and fecD [b4288] and fecC [b4289] and fecB [b4290]

31. Enterochelin transport (secretion periplasm) (FEENTERtex)
   Enterochelin [periplasm] + H+ [periplasm] → Enterochelin [extracellular space] + H+ [cytosol]
   Genes: tolC [b3035]

32. Enterobactin Fe(III) binding (spontaneous) (FEENTERexs)
   Enterochelin + Iron (Fe3+) → Fe-enterobactin  (extracellular space)
   Genes: none (spontaneous)

33. Aerobactin reductase (ARBTNR1)
   2 Aerobactin + FADH2 → 2 Aerobactin minus Fe3 + FAD + 2 Fe2+ + 2 H+  (cytosol)

34. Aerobactin secretion (to periplasm) (ARBTNtpp)
   Aerobactin minus Fe3 [cytosol] + H+ [periplasm] → Aerobactin minus Fe3 [periplasm] + H+ [cytosol]

35. Aerobactin reductase (ARBTNR2)
   2 Aerobactin + Reduced FMN → 2 Aerobactin minus Fe3 + 2 Fe2+ + FMN + 2 H+  (cytosol)

36. Aerobactin reductase (ARBTNR3)
   2 Aerobactin + Reduced riboflavin → 2 Aerobactin minus Fe3 + 2 Fe2+ + 2 H+ + Riboflavin  (cytosol)

37. Aerobactin Fe-loading reaction (spontaneous) (ARBTNexs)
   Aerobactin minus Fe3 + Iron (Fe3+) → Aerobactin  (extracellular space)
   Genes: none (spontaneous)

38. Coprogen(Fe(III)) reductase (CPGNR1)
   2 Coprogen + FADH2 → 2 Coprogen unloaded (no Fe(III)) + FAD + 2 Fe2+ + 2 H+  (cytosol)

39. Coprogen unloaded secretion (CPGNUtpp)
   Coprogen unloaded (no Fe(III)) [cytosol] + H+ [periplasm] → Coprogen unloaded (no Fe(III)) [periplasm] + H+ [cytosol]

40. Coprogen unloaded secretion (extracellular) (CPGNUtex)
   Coprogen unloaded (no Fe(III)) [periplasm] + H+ [periplasm] → Coprogen unloaded (no Fe(III)) [extracellular space] + H+ [cytosol]

41. Coprogen Fe-loading reaction (spontaneaous) (CPGNexs)
   Coprogen unloaded (no Fe(III)) + Iron (Fe3+) → Coprogen  (extracellular space)
   Genes: none (spontaneous)

42. Coprogen(Fe(III)) reductase (CPGNR2)
   2 Coprogen + Reduced FMN → 2 Coprogen unloaded (no Fe(III)) + 2 Fe2+ + FMN + 2 H+  (cytosol)

43. Coprogen(Fe(III)) reductase (CPGNR3)
   2 Coprogen + Reduced riboflavin → 2 Coprogen unloaded (no Fe(III)) + 2 Fe2+ + 2 H+ + Riboflavin  (cytosol)

44. Sodium proton antiporter (H:NA is 1.5) (periplasm) (NAt3_1p5pp)
   3 H+ [periplasm] + 2 Sodium [cytosol] → 3 H+ [cytosol] + 2 Sodium [periplasm]
   Genes: nhaB [b1186]

45. Sodium proton antiporter (H:NA is 2) (periplasm) (NAt3_2pp)
   2 H+ [periplasm] + Sodium [cytosol] → 2 H+ [cytosol] + Sodium [periplasm]
   Genes: nhaA [b0019]

46. Ammonia reversible transport (periplasm) (NH4tpp)
   Ammonium [periplasm] → Ammonium [cytosol]
   Genes: amtB [b0451] (can also be spontaneous)

47. Phosphate transport via ABC system (uptake, periplasm) (PIuabcpp), EC 3.6.3.27
   ATP [cytosol] + H2O [cytosol] + Phosphate [periplasm] → ADP [cytosol] + H+ [cytosol] + 2 Phosphate [cytosol]
   Genes: pstB [b3725] and pstC [b3727] and pstS [b3728] and pstA [b3726]

48. Molybdate transport via ABC system (periplasm) (MOBDabcpp), EC 3.6.3.29
   ATP [cytosol] + H2O [cytosol] + Molybdate [periplasm] → ADP [cytosol] + H+ [cytosol] + Molybdate [cytosol] + Phosphate [cytosol]
   Genes: (modB [b0764] and modC [b0765] and modA [b0763]) or (cysA [b2422] and cysW [b2423] and cysU [b2424] and sbp [b3917]) or (cysP [b2425] and cysA [b2422] and cysW [b2423] and cysU [b2424])

49. Magnesium (Mg+2) ABC transporter (ubtake, periplasm) (MG2uabcpp), EC 3.6.3.2
   ATP [cytosol] + H2O [cytosol] + Magnesium [periplasm] → ADP [cytosol] + H+ [cytosol] + Magnesium [cytosol] + Phosphate [cytosol]
   Genes: mgtA [b4242]

50. Magnesium (Mg+2) transport in/out via proton antiport (periplasm) (MG2t3_2pp)
   2 H+ [cytosol] + Magnesium [periplasm] ⇌ 2 H+ [periplasm] + Magnesium [cytosol]

51. Sodium transport out via proton antiport (cytoplasm to periplasm) (NAt3pp)
   H+ [periplasm] + Sodium [cytosol] → H+ [cytosol] + Sodium [periplasm]
   Genes: mdfA [b0842] or chaA [b1216]

52. Sulfate transport in via proton symport (periplasm to cytoplasm) (SO4t2pp)
   H+ [periplasm] + Sulfate [periplasm] → H+ [cytosol] + Sulfate [cytosol]
   Genes: cysZ [b2413]

53. Ferric-dicitrate transport via ABC system (periplasm) (FE3HOXabcpp)
   ATP [cytosol] + Fe(III)hydroxamate [periplasm] + H2O [cytosol] → ADP [cytosol] + Fe(III)hydroxamate [cytosol] + H+ [cytosol] + Phosphate [cytosol]
   Genes: fhuC [b0151] and fhuD [b0152] and fhuB [b0153]

54. Fe(III)hydroxamate reductase (FE3HOXR2)
   2 Fe(III)hydroxamate + Reduced FMN → 2 Fe2+ + 2 Fe(III)hydoxamate, unloaded + FMN + 2 H+  (cytosol)

55. Fe(III)hydroxamate unloaded secretion (FE3HOXUtex)
   Fe(III)hydoxamate, unloaded [cytosol] + H+ [periplasm] → Fe(III)hydoxamate, unloaded [periplasm] + H+ [cytosol]

56. Fe(III)hydroxamate unloaded secretion (extracellular) (FE3HOXUtpp)
   Fe(III)hydoxamate, unloaded [periplasm] + H+ [periplasm] → Fe(III)hydoxamate, unloaded [extracellular space] + H+ [cytosol]

57. Fe(III) hydroxamate Fe-loading reaction (spontaneaous) (FE3HOXexs)
   Iron (Fe3+) + Fe(III)hydoxamate, unloaded → Fe(III)hydroxamate  (extracellular space)
   Genes: none (spontaneous)

58. Fe(III)hydroxamate reductase (FE3HOXR3)
   2 Fe(III)hydroxamate + Reduced riboflavin → 2 Fe2+ + 2 Fe(III)hydoxamate, unloaded + 2 H+ + Riboflavin  (cytosol)

59. Fe(III)hydroxamate reductase (FE3HOXR1)
   FADH2 + 2 Fe(III)hydroxamate → FAD + 2 Fe2+ + 2 Fe(III)hydoxamate, unloaded + 2 H+  (cytosol)

60. Magnesium (+2) transport in via diffusion (MG2tpp)
   Magnesium [periplasm] → Magnesium [cytosol]
   Genes: corA [b3816]

61. Chloride transport out via proton antiport (2:1) (periplasm) (CLt3_2pp)
   2 Chloride [periplasm] + H+ [cytosol] → 2 Chloride [cytosol] + H+ [periplasm]
   Genes: clcA [b0155]

62. Dicitrate Fe(III) binding (spontaneous) (FE3DCITexs)
   2 Citrate + Iron (Fe3+) → Fe(III)dicitrate  (extracellular space)
   Genes: none (spontaneous)

63. Phosphate reversible transport via symport (periplasm) (PIt2rpp)
   H+ [periplasm] + Phosphate [periplasm] → H+ [cytosol] + Phosphate [cytosol]
   Genes: pitA [b3493] or pitB [b2987]

64. Chloride ion transport in via diffusion (periplasm) (CLtipp)
   Chloride [periplasm] → Chloride [cytosol]
   Genes: clcB [b1592]

65. Phosphate export via facillated diffusion (periplasm) (PItpp)
   Phosphate [cytosol] → Phosphate [periplasm]
   Genes: yjbB [b4020]

66. Potassium transport in via proton symport (periplasm) (Kt2pp)
   H+ [periplasm] + Potassium [periplasm] → H+ [cytosol] + Potassium [cytosol]
   Genes: (trkH [b3849] and sapD [b1291] and trkA [b3290]) or kch [b1250] or (sapD [b1291] and trkG [b1363] and trkA [b3290]) or kup [b3747]

67. Potassium transport out via proton antiport (periplasm) (Kt3pp)
   H+ [periplasm] + Potassium [cytosol] → H+ [cytosol] + Potassium [periplasm]
   Genes: kefB [b3350] or kefC [b0047] or chaA [b1216] or mdfA [b0842]

68. Potassium ABC transporter (periplasm) (Kabcpp), EC 3.6.3.10, 3.6.3.12
   ATP [cytosol] + H2O [cytosol] + Potassium [periplasm] → ADP [cytosol] + H+ [cytosol] + Potassium [cytosol] + Phosphate [cytosol]
   Genes: (kdpA [b0698] and kdpB [b0697] and kdpC [b0696]) or (kdpA [b0698] and kdpC [b0696] and kdpB [b0697] and kdpF [b4513])

69. Cadmium (Cd+2) transport out via proton antiport (periplasm) (CD2t3pp)
   Cadmium [cytosol] + H+ [periplasm] → Cadmium [periplasm] + H+ [cytosol]
   Genes: fieF [b3915] or zitB [b0752]

70. Cadmium (+2) transport in via permease (no H+) (CD2tpp)
   Cadmium [periplasm] → Cadmium [cytosol]
   Genes: zupT [b3040]

71. Cadmium (Cd+2) ABC transporter (periplasm) (CD2abcpp), EC 3.6.3.46, 3.6.3.3
   ATP [cytosol] + Cadmium [cytosol] + H2O [cytosol] → ADP [cytosol] + Cadmium [periplasm] + H+ [cytosol] + Phosphate [cytosol]
   Genes: zntA [b3469]

72. Zinc (Zn+2) transport via ABC system (periplasm) (ZNabcpp), EC 3.6.3.5
   ATP [cytosol] + H2O [cytosol] + Zinc [periplasm] → ADP [cytosol] + H+ [cytosol] + Phosphate [cytosol] + Zinc [cytosol]
   Genes: znuB [b1859] and znuC [b1858] and znuA [b1857]

73. Zinc (Zn+2) ABC transporter, efflux (periplasm) (ZN2abcpp), EC 3.6.3.5
   ATP [cytosol] + H2O [cytosol] + Zinc [cytosol] → ADP [cytosol] + H+ [cytosol] + Phosphate [cytosol] + Zinc [periplasm]
   Genes: zntA [b3469]

74. Zinc transport in via permease (no H+) (ZN2tpp)
   Zinc [periplasm] → Zinc [cytosol]
   Genes: zupT [b3040]

75. Zinc (Zn+2) transport out via proton antiport (periplasm) (ZN2t3pp)
   H+ [periplasm] + Zinc [cytosol] → H+ [cytosol] + Zinc [periplasm]
   Genes: fieF [b3915] or zitB [b0752]

76. Nickel transport via ABC system (uptake, periplasm) (NI2uabcpp), EC 3.6.3.24
   ATP [cytosol] + H2O [cytosol] + Nickel [periplasm] → ADP [cytosol] + H+ [cytosol] + Nickel [cytosol] + Phosphate [cytosol]
   Genes: (nikE [b3480] and nikA [b3476] and nikD [b3479] and nikB [b3477] and nikC [b3478]) or mgtA [b4242]

77. Nickle (Ni+2) ABC transporter (periplasm) (NI2abcpp), EC 3.6.3.24
   ATP [cytosol] + H2O [cytosol] + Nickel [cytosol] → ADP [cytosol] + H+ [cytosol] + Nickel [periplasm] + Phosphate [cytosol]
   Genes: zntA [b3469]

78. Nickel (+2) transport in via permease (no H+) (NI2tpp)
   Nickel [periplasm] → Nickel [cytosol]
   Genes: corA [b3816]

79. Nickle (Ni+2) transport out via proton antiport (periplasm) (NI2t3pp)
   H+ [periplasm] + Nickel [cytosol] → H+ [cytosol] + Nickel [periplasm]
   Genes: fieF [b3915] or zitB [b0752]

80. Copper (Cu+2) ABC transporter (periplasm) (CU2abcpp), EC 3.6.3.4
   ATP [cytosol] + Copper [cytosol] + H2O [cytosol] → ADP [cytosol] + Copper [periplasm] + H+ [cytosol] + Phosphate [cytosol]
   Genes: zntA [b3469]

81. Copper transport in via permease (no H+) (CU2tpp)
   Copper [periplasm] → Copper [cytosol]
   Genes: zupT [b3040]

82. Cobalt (Co+2) ABC transporter (periplasm) (COBALT2abcpp)
   ATP [cytosol] + Co2+ [cytosol] + H2O [cytosol] → ADP [cytosol] + Co2+ [periplasm] + H+ [cytosol] + Phosphate [cytosol]
   Genes: zntA [b3469]

83. Cobalt transport in via permease (no H+) (COBALT2tpp)
   Co2+ [periplasm] → Co2+ [cytosol]
   Genes: zupT [b3040] or corA [b3816]

84. Cobalt (Co+2) transport out via proton antiport (periplasm) (COBALT2t3pp)
   Co2+ [cytosol] + H+ [periplasm] → Co2+ [periplasm] + H+ [cytosol]
   Genes: zitB [b0752] or fieF [b3915]

85. Calcium / sodium antiporter (1:1) (CAt6pp)
   Calcium [periplasm] + Sodium [cytosol] → Calcium [cytosol] + Sodium [periplasm]
   Genes: yrbG [b3196]

86. Calcium (Ca+2) transport out via proton antiport (periplasm) (CA2t3pp)
   Calcium [cytosol] + H+ [periplasm] → Calcium [periplasm] + H+ [cytosol]
   Genes: chaA [b1216]

87. Manganese transport in via permease (no H+) (MN2tpp)
   Manganese [periplasm] → Manganese [cytosol]
   Genes: zupT [b3040]

88. Manganese (Mn+2) transport out via proton antiport (periplasm) (MN2t3pp)
   H+ [periplasm] + Manganese [cytosol] → H+ [cytosol] + Manganese [periplasm]
   Genes: fieF [b3915] or zitB [b0752]